One subsystem of Model Exported from COBRA Toolbox (emilpaulitz/PCM), a genome-scale metabolic model of Arabidopsis thaliana: 5 reactions and 6 genes.

- beta-D-glucose 6-phosphate ⇌ Glucose 1-phosphate in the chloroplast. Phosphoglucomutase (EC 5.4.2.2), encoded by LOC120092992 or lcl_NC_052360.1_prot_XP_038906558.1_923 or lcl_NC_052360.1_prot_XP_038906559.1_924 or lcl_NC_052360.1_prot_XP_038907206.1_744.
- 2 H+, proton + Glucose 1-phosphate ⇌ D-Glucose 6-phosphate in the chloroplast. alpha-D-glucose 1,6-phosphomutase (EC 5.4.2.2), encoded by LOC120092992 or lcl_NC_052360.1_prot_XP_038907206.1_744.
- UDP-Glucose + alpha-D-Galactose 1-phosphate ⇌ UDP-alpha-D-galactose + 2 H+, proton + Glucose 1-phosphate in the chloroplast. UDP-glucose:alpha-D-galactose-1-phosphate uridylyltransferase (EC 2.7.7.12), no gene assigned. Evidence and GPR from Uniprot or BRENDA
- UDP-Glucose ⇌ UDP-alpha-D-galactose in the chloroplast. UDPG epimerase (EC 5.1.3.2), no gene assigned.
- Adenosine 5-triphosphate + H+, proton + alpha-D-Galactose ⇌ Adenosine 5-diphosphate + alpha-D-Galactose 1-phosphate in the chloroplast. ATP:alpha-D-galactose 1-phosphotransferase (EC 2.7.1.6), encoded by Potri.008G102800 or Potri.010G148100. Evidence and GPR from Uniprot or BRENDA

Genes: LOC120092992, lcl_NC_052360.1_prot_XP_038907206.1_744, lcl_NC_052360.1_prot_XP_038906558.1_923, lcl_NC_052360.1_prot_XP_038906559.1_924, Potri.008G102800, Potri.010G148100

Subsystem: MetaCyc:D-galactose degradation I (Leloir pathway)